MD2 (SystemsBioinformatics/pub-data): Phenylalanine Tyrosine Tryptophan Biosynthesis
Organism: Pseudomonas putida KT2440
20 reactions and 24 genes.

1. 3-deoxy-D-arabino-heptulosonate 7-phosphate synthetase (DDPA), EC 2.5.1.54
   D-Erythrose 4-phosphate + H2O + Phosphoenolpyruvate => 2-Dehydro-3-deoxy-D-arabino-heptonate 7-phosphate + Phosphate  (cytosol)
   Genes: PP_3080 or PP_2324
   KEGG R01826; MetaNetX MNXR97218

2. 3-dehydroquinate synthase (DHQS), EC 4.2.3.4
   2-Dehydro-3-deoxy-D-arabino-heptonate 7-phosphate => 3-Dehydroquinate + Phosphate  (cytosol)
   Genes: PP_5078
   KEGG R03083; MetaNetX MNXR97447

3. 3-dehydroquinate dehydratase, irreversible (DHQTi), EC 4.2.1.10
   3-Dehydroquinate <=> 3-Dehydroshikimate + H2O  (cytosol)
   Genes: PP_2407 or PP_3003 or PP_0560
   KEGG R03084; MetaNetX MNXR97449

4. Shikimate dehydrogenase (SHK3Dr), EC 1.1.1.25, 1.1.1.282
   3-Dehydroshikimate + H+ + NADPH <=> NADP+ + Shikimate  (cytosol)
   Genes: PP_0074 or PP_3002
   KEGG R02413; MetaNetX MNXR104378

5. Shikimate kinase (SHKK), EC 2.7.1.71
   ATP + Shikimate => ADP + H+ + Shikimate 5-phosphate  (cytosol)
   Genes: PP_5079
   KEGG R02412; MetaNetX MNXR104379

6. 3-phosphoshikimate 1-carboxyvinyltransferase (PSCVT), EC 2.5.1.19
   Phosphoenolpyruvate + Shikimate 5-phosphate <=> 5-O-(1-Carboxyvinyl)-3-phosphoshikimate + Phosphate  (cytosol)
   Genes: PP_1770
   KEGG R03460; MetaNetX MNXR103226

7. Chorismate synthase (CHORS), EC 4.2.3.5
   5-O-(1-Carboxyvinyl)-3-phosphoshikimate => Chorismate + Phosphate  (cytosol)
   Genes: PP_1830
   KEGG R01714; MetaNetX MNXR96709

8. Anthranilate synthase (ANS), EC 4.1.3.27
   Chorismate + L-Glutamine => Anthranilate + L-Glutamate + H+ + Pyruvate  (cytosol)
   Genes: PP_0417 and PP_0420
   KEGG R00986; MetaNetX MNXR95843

9. Anthranilate phosphoribosyltransferase (ANPRT), EC 2.4.2.18
   Anthranilate + 5-Phospho-alpha-D-ribose 1-diphosphate => Diphosphate + N-(5-Phospho-D-ribosyl)anthranilate  (cytosol)
   Genes: PP_0421
   KEGG R01073; MetaNetX MNXR95842

10. Phosphoribosylanthranilate isomerase (irreversible) (PRAIi), EC 5.3.1.24
   N-(5-Phospho-D-ribosyl)anthranilate <=> 1-(2-Carboxyphenylamino)-1-deoxy-D-ribulose 5-phosphate  (cytosol)
   Genes: PP_1995
   KEGG R03509; MetaNetX MNXR103156

11. Indole-3-glycerol-phosphate synthase (IGPS), EC 4.1.1.48
   1-(2-Carboxyphenylamino)-1-deoxy-D-ribulose 5-phosphate + H+ => C'-(3-Indolyl)-glycerol 3-phosphate + CO2 + H2O  (cytosol)
   Genes: PP_0422
   KEGG R03508; MetaNetX MNXR100814

12. Tryptophan synthase (indoleglycerol phosphate) (TRPS1), EC 4.2.1.20
   C'-(3-Indolyl)-glycerol 3-phosphate + L-Serine <=> Glyceraldehyde 3-phosphate + H2O + L-Tryptophan  (cytosol)
   Genes: PP_0082 and PP_0083
   KEGG R02722; MetaNetX MNXR104343

13. Tryptophan synthase (indoleglycerol phosphate) (TRPS3), EC 4.1.2.8, 4.2.1.20
   C'-(3-Indolyl)-glycerol 3-phosphate <=> Glyceraldehyde 3-phosphate + Indole  (cytosol)
   Genes: PP_0082
   KEGG R02340; MetaNetX MNXR99889

14. Tryptophan synthase (indole) (TRPS2), EC 4.2.1.122, 4.2.1.20
   Indole + L-Serine => H2O + L-Tryptophan  (cytosol)
   Genes: PP_0083
   KEGG R00674; MetaNetX MNXR104946

15. Phenylalanine transaminase (PHETA1), EC 2.6.1.1, 2.6.1.42, 2.6.1.5, 2.6.1.57, 2.6.1.58, 2.6.1.9
   2-Oxoglutarate + L-Phenylalanine <=> L-Glutamate + Phenylpyruvate  (cytosol)
   Genes: PP_3590 or PP_1972
   KEGG R00694; MetaNetX MNXR102631

16. Chorismate mutase (CHORM), EC 5.4.99.5
   Chorismate => Prephenate  (cytosol)
   Genes: PP_1769
   KEGG R01715; MetaNetX MNXR96708

17. Prephenate dehydrogenase (PPND), EC 1.3.1.12
   NAD+ + Prephenate => 3-(4-Hydroxyphenyl)pyruvate + CO2 + NADH  (cytosol)
   Genes: PP_1770
   KEGG R01728; MetaNetX MNXR103121

18. Prephenate dehydratase (PPNDH), EC 4.2.1.51, 4.2.1.91
   H+ + Prephenate => CO2 + H2O + Phenylpyruvate  (cytosol)
   Genes: PP_1769
   KEGG R01373; MetaNetX MNXR103123

19. Phenylalanyl-tRNA synthetase (PHETRS), EC 6.1.1.20
   ATP + L-Phenylalanine + TRNA(Phe) => AMP + L-Phenylalanyl-tRNA(Phe) + Diphosphate  (cytosol)
   Genes: PP_2469 and PP_2470
   KEGG R03660; MetaNetX MNXR102634

20. Tyrosyl-tRNA synthetase (TYRTRS), EC 6.1.1.1
   ATP + TRNA(Tyr) + L-Tyrosine => AMP + Diphosphate + L-Tyrosyl-tRNA(Tyr)  (cytosol)
   Genes: PP_0436
   KEGG R02918; MetaNetX MNXR105001